lane122s000605_bin.1.o (franciscozorrilla/soil_auxo): Purine and Pyrimidine Biosynthesis
Organism: an organism or community that the file does not name
19 reactions and 20 genes.
The model file names no subsystems; reactions are grouped by the subsystem or pathway that their identifiers have in BiGG, VMH, KEGG or MetaCyc, so a group may be only a fragment of its pathway.

reaction | equation | compartment | EC | gene rule | PMID
Adenylosuccinate synthase | L-Aspartate + GTP + IMP -> N6-(1,2-Dicarboxyethyl)-AMP + GDP + 2 H+ + Phosphate | cytosol | 6.3.4.4 | k141_205239_flag_1_multi_7_0000_len_10141_7 or k141_217788_flag_1_multi_3_0000_len_2068_3 | -
Adenylsuccinate lyase | N6-(1,2-Dicarboxyethyl)-AMP <-> AMP + Fumarate | cytosol | 4.3.2.2 | k141_384522_flag_1_multi_7_0000_len_11767_8 | -
Adenylosuccinate lyase | (S)-2-[5-Amino-1-(5-phospho-D-ribosyl)imidazole-4-carboxamido]succinate <-> 5-Amino-1-(5-Phospho-D-ribosyl)imidazole-4-carboxamide + Fumarate | cytosol | 4.3.2.2 | k141_384522_flag_1_multi_7_0000_len_11767_8 | -
Phosphoribosylaminoimidazolecarboxamide formyltransferase | 10-Formyltetrahydrofolate + 5-Amino-1-(5-Phospho-D-ribosyl)imidazole-4-carboxamide <-> 5-Formamido-1-(5-phospho-D-ribosyl)imidazole-4-carboxamide + 5,6,7,8-Tetrahydrofolate | cytosol | 2.1.2.3 | k141_370606_flag_1_multi_5_5892_len_2945_1 or k141_503301_flag_1_multi_5_0000_len_4086_6 | -
IMP cyclohydrolase | H2O + IMP <-> 5-Formamido-1-(5-phospho-D-ribosyl)imidazole-4-carboxamide | cytosol | 2.1.2.3, 3.5.4.10 | k141_370606_flag_1_multi_5_5892_len_2945_1 or k141_503301_flag_1_multi_5_0000_len_4086_6 | -
Phosphoribosylglycinamide formyltransferase | 10-Formyltetrahydrofolate + N1-(5-Phospho-D-ribosyl)glycinamide <-> N2-Formyl-N1-(5-phospho-D-ribosyl)glycinamide + H+ + 5,6,7,8-Tetrahydrofolate | cytosol | 2.1.2.2 | k141_450640_flag_1_multi_6_9374_len_5379_3 or k141_503301_flag_1_multi_5_0000_len_4086_5 | -
Aspartate carbamoyltransferase | L-Aspartate + Carbamoyl phosphate -> N-Carbamoyl-L-aspartate + H+ + Phosphate | cytosol | 2.1.3.2 | k141_404136_flag_1_multi_6_0000_len_15622_6 | -
Dihydroorotase | (S)-Dihydroorotate + H2O <-> N-Carbamoyl-L-aspartate + H+ | cytosol | 3.5.2.3 | k141_404136_flag_1_multi_6_0000_len_15622_7 or k141_432448_flag_0_multi_5_9844_len_7842_10 | -
Dihydroorotic acid (menaquinone-8) | (S)-Dihydroorotate + Menaquinone 8 -> Menaquinol 8 + Orotate | cytosol | - | k141_184702_flag_1_multi_6_7710_len_6271_7 | -
Orotate phosphoribosyltransferase | Orotidine 5'-phosphate + Diphosphate <-> Orotate + 5-Phospho-alpha-D-ribose 1-diphosphate | cytosol | 2.4.2.10 | k141_324410_flag_0_multi_5_9494_len_5282_4 | -
Glutamine phosphoribosyldiphosphate amidotransferase | L-Glutamine + H2O + 5-Phospho-alpha-D-ribose 1-diphosphate -> L-Glutamate + Diphosphate + 5-Phospho-beta-D-ribosylamine | cytosol | 2.4.2.14 | k141_227952_flag_1_multi_6_0000_len_8063_2 | -
Phosphoribosylglycinamide synthase | ATP + Glycine + 5-Phospho-beta-D-ribosylamine <-> ADP + N1-(5-Phospho-D-ribosyl)glycinamide + H+ + Phosphate | cytosol | 6.3.4.13 | k141_472230_flag_1_multi_7_3581_len_9652_5 | -
Dihydoorotic acid dehydrogenase  irreversible | (S)-Dihydroorotate + O2 -> Hydrogen peroxide + Orotate | cytosol | 1.3.99.11 | k141_184702_flag_1_multi_6_7710_len_6271_7 | -
IMP dehydrogenase | H2O + IMP + NAD+ -> H+ + NADH + Xanthosine 5'-phosphate | cytosol | 1.1.1.205 | k141_148635_flag_1_multi_3_0000_len_3940_1 or k141_95389_flag_1_multi_7_0000_len_16429_17 | -
GMP synthase | ATP + Ammonium + Xanthosine 5'-phosphate -> AMP + GMP + 2 H+ + Diphosphate | cytosol | 6.3.5.2 | k141_353497_flag_0_multi_7_0000_len_4027_3 | -
GMP synthase | ATP + L-Glutamine + H2O + Xanthosine 5'-phosphate -> AMP + L-Glutamate + GMP + 2 H+ + Diphosphate | cytosol | 6.3.5.2 | k141_353497_flag_0_multi_7_0000_len_4027_3 | -
Orotidine-5'-phosphate decarboxylase | H+ + Orotidine 5'-phosphate -> CO2 + UMP | cytosol | 4.1.1.23 | k141_184702_flag_1_multi_6_7710_len_6271_8 or k141_223333_flag_1_multi_7_0000_len_19065_17 | -
Phosphoribosylaminoimidazolesuccinocarboxamide synthase | 5-amino-1-(5-phospho-D-ribosyl)imidazole-4-carboxylate + L-Aspartate + ATP -> (S)-2-[5-Amino-1-(5-phospho-D-ribosyl)imidazole-4-carboxamido]succinate + ADP + H+ + Phosphate | cytosol | 6.3.2.6 | k141_384522_flag_1_multi_7_0000_len_11767_9 | -
YUMP synthetase | Alpha-D-Ribose 5-phosphate + Uracil <-> H2O + Pseudouridine 5 phosphate | cytosol | - | - | -